AGORA2 Streptococcus pneumoniae R6: CoA synthesis
Organism: Streptococcus pneumoniae R6
11 reactions and 9 genes.

- apoprotein + Coenzyme A → acyl carrier protein + proton + adenosine 3,5-bismonophosphate(4-) in the cytosol. acyl-carrier protein synthase (EC 2.7.8.7), encoded by spr1541.
- 3-methyl-2-oxobutanoate + Water + 5,10-Methylenetetrahydrofolate → 2-Dehydropantoate + 5,6,7,8-Tetrahydrofolate in the cytosol. 3-methyl-2-oxobutanoate hydroxymethyltransferase (EC 2.1.2.11), no gene assigned.
- 2-Dehydropantoate + proton + Nicotinamide adenine dinucleotide phosphate - reduced ⇌ Nicotinamide adenine dinucleotide phosphate + (R)-Pantoate in the cytosol. 2 dehydropantoate 2 reductase (EC 1.1.1.169), encoded by spr0403.
- beta-alanine + ATP + (R)-Pantoate → AMP + proton + (R)-Pantothenate + Diphosphate in the cytosol. pantothenate synthase (EC 6.3.2.1), no gene assigned.
- ATP + (R)-Pantothenate → D-4-Phosphopantothenate + ADP + proton in the cytosol. Pantothenate Kinase (EC 2.7.1.33), encoded by 171101.6.821_7.peg.
- D-4-Phosphopantothenate + ATP + L-cysteine → N-((R)-4-Phosphopantothenoyl)-L-cysteine + AMP + proton + Diphosphate in the cytosol. Phosphopantothenate-Cysteine Ligase (EC 6.3.2.-, 6.3.2.5), encoded by spr1110.
- N-((R)-4-Phosphopantothenoyl)-L-cysteine + proton → Carbon dioxide + Pantetheine 4-phosphate in the cytosol. Phosphopantothenoylcysteine Decarboxylase (EC 4.1.1.36), encoded by 171101.6.1207.peg.
- ATP + proton + Pantetheine 4-phosphate → Dephospho-CoA + Diphosphate in the cytosol. Phosphopantetheine Adenylyltransferase (Ec 2.7.7.3), encoded by 171101.6.1924_15.peg or 171101.6.1925_15.peg.
- ATP + Dephospho-CoA → ADP + Coenzyme A + proton in the cytosol. Dephospho Coenzyme A Kinase (EC 2.7.1.24), encoded by 171101.6.961_12.peg.
- ATP + pantetheine ⇌ ADP + proton + Pantetheine 4-phosphate in the cytosol. ATP:Pantothenate 4-Phosphotransferase (EC 2.7.1.33), encoded by 171101.6.821_7.peg.
- D-4-Phosphopantothenate + CTP + L-cysteine → N-((R)-4-Phosphopantothenoyl)-L-cysteine + CMP + proton + Diphosphate in the cytosol. (R)-4-Phosphopantothenate:L-Cysteine Ligase Ec:6.3.2.5, encoded by 171101.6.1206.peg.